# beta-Lactam resistance - Glaesserella parasuis ZJ0906
KEGG pathway hpaz01501
Organism: Glaesserella parasuis ZJ0906 (Prokaryotes > Bacteria > other Gammaproteobacteria > Glaesserella)
Projected from a reference pathway through KEGG orthologs, so not all of it need apply to this organism.
Class: Human Diseases > Drug resistance: antimicrobial

Interactions and regulation (reference wiring, genes placed by orthology)
* Key: -> activation, -| inhibition, => induced expression, =| repressed expression, --- binding, -+- dissociation, ..> indirect effect, -/- lost interaction, ... state change.
* beta-Lactam antibiotics -| K756_07255 [mrcA]; K756_00470 [mrdA]; K756_06525 [ftsI]; the complex of K756_06990 [acrB] + K756_06985 [acrA]
* beta-Lactam antibiotics -> K756_01600 [ampG]; K756_02300 [oppA] group (K756_02300 [oppA], K756_02305 [oppB], K756_02310 [oppC], K756_02315 [oppF]) (indirect effect)
* K756_02300 [oppA] group -> K756_02395 [nagZ] (indirect effect)
* K756_01600 [ampG] -> K756_02395 [nagZ] (indirect effect)
* K756_06975 [acrR] =| K756_06985 [acrA]; K756_06990 [acrB]

Genes
* K756_01600: permease [K08218]
* K756_02395: beta-hexosaminidase [K01207; EC 3.2.1.52]
* K756_02300: oligopeptide permease ABC transporter membrane protein [K15580]
* K756_02305: oligopeptide ABC transporter periplasmic protein [K15581]
* K756_02310: oligopeptide ABC transporter permease [K15582]
* K756_02315: ABC transporter ATP-binding protein [K10823, K15583]
* K756_06975: transcriptional regulator [K18136]
* K756_06985: putative acridine efflux pump AcrA, RND efflux membrane-fusion protein [K03585]
* K756_06990: acriflavine resistance protein, cation/multidrug efflux pump [K18138]
* K756_07255: penicillin-binding protein 1A [K05366; EC 2.4.99.28, 3.4.16.4]
* K756_00470: penicillin-binding protein 2 [K05515; EC 3.4.16.4]
* K756_06525: cell division protein FtsI [K03587; EC 3.4.16.4]
